Pentose phosphate pathway in an organism or community that the file does not name
Subsystem of SRR9275439.asm1 (Gibbons-Lab/2021_microbiome_course_data), a genome-scale metabolic model of an organism or community that the file does not name. It holds 15 reactions and 20 genes.
The model file names no subsystems; reactions are grouped by the subsystem or pathway that their identifiers have in BiGG, VMH, KEGG or MetaCyc, so a group may be only a fragment of its pathway.

reaction | equation | compartment | EC | gene rule | PMID
G6PDH2r: Glucose 6-phosphate dehydrogenase | D-Glucose 6-phosphate + NADP+ ⇌ 6-phospho-D-glucono-1,5-lactone + H+ + NADPH | cytosol | 1.1.1.363, 1.1.1.49 | k141_112_13 | -
PGL: 6-phosphogluconolactonase | 6-phospho-D-glucono-1,5-lactone + H2O → 6-Phospho-D-gluconate + H+ | cytosol | 3.1.1.31 | k141_101_113 or k141_112_12 or k141_112_13 or k141_135_58 or k141_60_83 | -
EDD: 6-phosphogluconate dehydratase | 6-Phospho-D-gluconate → 2-Dehydro-3-deoxy-D-gluconate 6-phosphate + H2O | cytosol | 4.2.1.12 | k141_110_59 | -
EDA: 2-dehydro-3-deoxy-phosphogluconate aldolase | 2-Dehydro-3-deoxy-D-gluconate 6-phosphate → Glyceraldehyde 3-phosphate + Pyruvate | cytosol | 4.1.2.14, 4.1.2.55 | k141_12_67 | -
TALA: Transaldolase | Glyceraldehyde 3-phosphate + Sedoheptulose 7-phosphate ⇌ D-Erythrose 4-phosphate + D-Fructose 6-phosphate | cytosol | 2.2.1.2 | k141_82_5 | -
FBA3: Sedoheptulose 1,7-bisphosphate D-glyceraldehyde-3-phosphate-lyase | Sedoheptulose 1,7-bisphosphate ⇌ Dihydroxyacetone phosphate + D-Erythrose 4-phosphate | cytosol | 4.1.2.13 | k141_58_30 | -
TKT2: Transketolase | D-Erythrose 4-phosphate + D-Xylulose 5-phosphate ⇌ D-Fructose 6-phosphate + Glyceraldehyde 3-phosphate | cytosol | 2.2.1.1 | k141_13_78 or k141_87_65 or (k141_13_78 and k141_13_79) | -
TKT1: Transketolase | Alpha-D-Ribose 5-phosphate + D-Xylulose 5-phosphate ⇌ Glyceraldehyde 3-phosphate + Sedoheptulose 7-phosphate | cytosol | 2.2.1.1 | k141_13_78 or k141_87_65 or (k141_13_78 and k141_13_79) | -
PFK_3: Phosphofructokinase (s7p) | ATP + Sedoheptulose 7-phosphate → ADP + H+ + Sedoheptulose 1,7-bisphosphate | cytosol | 2.7.1.11 | k141_101_350 or k141_110_76 | -
SBP: Sedoheptulose-bisphosphatase | H2O + Sedoheptulose 1,7-bisphosphate → Phosphate + Sedoheptulose 7-phosphate | cytosol | 3.1.3.11, 3.1.3.37 | k141_112_20 | -
GND: Phosphogluconate dehydrogenase | 6-Phospho-D-gluconate + NADP+ → CO2 + NADPH + D-Ribulose 5-phosphate | cytosol | 1.1.1.351, 1.1.1.44 | k141_112_14 | -
RPE: Ribulose 5-phosphate 3-epimerase | D-Ribulose 5-phosphate ⇌ D-Xylulose 5-phosphate | cytosol | 5.1.3.1 | k141_108_38 | -
RPI: Ribose-5-phosphate isomerase | Alpha-D-Ribose 5-phosphate ⇌ D-Ribulose 5-phosphate | cytosol | 5.3.1.6 | k141_110_155 or k141_87_64 | -
G6PI: Glucose 6 phosphate isomerase | D-Glucose 6-phosphate ⇌ Beta D glucose 6 phosphate | cytosol | 5.1.3.15, 5.3.1.9 | k141_110_15 | -
G6PBDH: Beta-D-Glucose-6-phosphate NADP+ 1-oxoreductase | Beta D glucose 6 phosphate + NADP+ → 6-phospho-D-glucono-1,5-lactone + H+ + NADPH | cytosol | 1.1.1.363, 1.1.1.49 | k141_112_13 | -

Genes: k141_12_67, k141_110_59, k141_58_30, k141_112_13, k141_110_15, k141_112_14, k141_101_350, k141_110_76, k141_101_113, k141_112_12, k141_135_58, k141_60_83, k141_108_38, k141_110_155, k141_87_64, k141_112_20, k141_82_5, k141_13_78, k141_87_65, k141_13_79